A KEGG organism pathway
Organism: Bacillus sp. DU-106 (Prokaryotes > Bacteria > Bacilli > Bacillus)
Derived from the reference map by orthology, which does not show that the pathway is active here.
Only part of this genome's gene assignments is listed here.

## Reaction sequence 1
Step 1: Acetyl-CoA <=> Acetyl phosphate. Acetyl-CoA + Orthophosphate <=> CoA + Acetyl phosphate (R00230, EC 2.3.1.8). Catalysed by phosphate acetyltransferase: pta (C3Y97_27870).
Step 2: Acetyl phosphate <=> Acetate. ATP + Acetate <=> ADP + Acetyl phosphate (R00315, EC 2.7.2.1). Catalysed by acetate kinase: C3Y97_24075.

## Further reactions
* Fumarate <=> (S)-Malate. (S)-Malate <=> Fumarate + H2O (R01082, EC 4.2.1.2). Catalysed by fumarate hydratase, class II: fumC (C3Y97_08800).
* Pyruvate => Oxaloacetate. ATP + Pyruvate + HCO3- <=> ADP + Orthophosphate + Oxaloacetate (R00344, EC 6.4.1.1). Catalysed by pyruvate carboxylase: pyc (C3Y97_20460).

Name of this pathway: Carbon fixation pathways in prokaryotes - Bacillus sp. DU-106
KEGG pathway bacd00720
Class: Metabolism > Energy metabolism

## Modules complete in this genome
* Phosphate acetyltransferase-acetate kinase pathway, acetyl-CoA => acetate (M00579)
